# De Novo Triacylglycerol Biosynthesis TG(18:1(11Z)/20:4(8Z,11Z,14Z,17Z)/18:4(6Z,9Z,12Z,15Z)) (SMP0022078, PW022953)

Organism: Homo sapiens
Category: Metabolite Pathway / Metabolic

## Description
A triglyceride (TG, triacylglycerol, TAG, or triacylglyceride) is an ester derived from glycerol and three fatty acids. Triglycerides are the main constituents of body fat in humans and other animals, as well as vegetable fat. They are also present in the blood to enable the bidirectional transference of adipose fat and blood glucose from the liver, and are a major component of human skin oils. (Wikipedia) De novo biosynthesis of triglycerides is also known as the phosphatidic acid pathway, and it is mainly associated with the liver and adipose tissue. All membrane-localized enzymes are coloured dark green in the image. First, dihydroxyacetone phosphate (or glycerone phosphate) from glycolysis is used by the cytosolic enzyme glycerol-3-phosphate dehydrogenase [NAD(+)] to synthesize sn-glycerol 3-phosphate. Second, the mitochondrial outer membrane enzyme glycerol-3-phosphate acyltransferase esterifies an acyl-group to the sn-1 position of sn-glycerol 3-phosphate to form 1-acyl-sn-glycerol 3-phosphate (lysophosphatidic acid or LPA). The next three steps are localized to the endoplasmic reticulum membrane. The enzyme 1-acyl-sn-glycerol-3-phosphate acyltransferase converts LPA into phosphatidic acid (1,2-diacyl-sn-glycerol 3-phosphate) by esterifying an acyl-group to the sn-2 position of the glycerol backbone. Next, magnesium-dependent phosphatidate phosphatase catalyzes the conversion of phosphatidic acid into diacylglycerol. Last, the enzyme diacylglycerol O-acyltransferase synthesizes triacylglycerol from diacylglycerol and a fatty acyl-CoA.

## Reactions
1. NADH + Dihydroxyacetone phosphate + Hydrogen Ion => NAD + Glycerol 3-phosphate; enzyme: Glycerol-3-phosphate dehydrogenase [NAD(+)], cytoplasmic (GPD1)
2. Glycerol 3-phosphate + cis-Vaccenoyl-CoA => Coenzyme A + LPA(18:1(11Z)/0:0); enzyme: Glycerol-3-phosphate acyltransferase 1, mitochondrial (GPAM)
3. Eicosatetraenoyl-CoA + LPA(18:1(11Z)/0:0) => Coenzyme A + PA(18:1(11Z)/20:4(8Z,11Z,14Z,17Z)); enzyme: 1-acyl-sn-glycerol-3-phosphate acyltransferase alpha (AGPAT1)
4. Water + PA(18:1(11Z)/20:4(8Z,11Z,14Z,17Z)) => DG(18:1(11Z)/20:4(8Z,11Z,14Z,17Z)/0:0) + Phosphate; enzyme: Phosphatidate phosphatase LPIN1 (LPIN1)
5. DG(18:1(11Z)/20:4(8Z,11Z,14Z,17Z)/0:0) + Stearidonoyl-CoA => Coenzyme A + TG(18:1(11Z)/20:4(8Z,11Z,14Z,17Z)/18:4(6Z,9Z,12Z,15Z)); enzyme: Diacylglycerol O-acyltransferase 1 (DGAT1)

## Linked pathways
Glycolysis via Dihydroxyacetone phosphate

## Proteins
Glycerol-3-phosphate acyltransferase 1, mitochondrial (GPAM, Q9HCL2); Glycerol-3-phosphate dehydrogenase [NAD(+)], cytoplasmic (GPD1, P21695); 1-acyl-sn-glycerol-3-phosphate acyltransferase alpha (AGPAT1, Q99943); Diacylglycerol O-acyltransferase 1 (DGAT1, O75907); Phosphatidate phosphatase LPIN1 (LPIN1, Q14693)

## Metabolites
Coenzyme A; DG(18:1(11Z)/20:4(8Z,11Z,14Z,17Z)/0:0); Dihydroxyacetone phosphate; Eicosatetraenoyl-CoA; Glycerol 3-phosphate; Hydrogen Ion; LPA(18:1(11Z)/0:0); NAD; NADH; PA(18:1(11Z)/20:4(8Z,11Z,14Z,17Z)); Phosphate; Stearidonoyl-CoA; TG(18:1(11Z)/20:4(8Z,11Z,14Z,17Z)/18:4(6Z,9Z,12Z,15Z)); Water; cis-Vaccenoyl-CoA

## References
PMID 18238778, PMID 21873652, PMID 16214399, PMID 8944226, PMID 24549054, PMID 7772607, PMID 14702039, PMID 17974005